Lactobacillus_SEED_model (SizheQiu/MetaStLbCom): Vitamin B6 metabolism
Organism: an organism or community that the file does not name
7 reactions and 6 genes.
The model file names no subsystems; reactions are grouped by the subsystem or pathway that their identifiers have in BiGG, VMH, KEGG or MetaCyc, so a group may be only a fragment of its pathway.

1. D-erythrose 4-phosphate:NAD+ oxidoreductase (rxn01331_c0), EC 1.2.1.72
   H2O + NAD + D-Erythrose4-phosphate -> NADH + 2 H+ + 4-Phosphoerythronate  (cytosol_0)
   Genes: s1_NODE_1_length_413400_cov_11.140718_161

2. ATP:pyridoxal 5'-phosphotransferase (rxn00124_c0), EC 2.7.1.35
   ATP + Pyridoxal <-> ADP + Pyridoxal phosphate + H+  (cytosol_0)
   Genes: s1_NODE_9_length_49095_cov_16.248052_11 or s1_NODE_12_length_38819_cov_12.738759_27

3. O-Phospho-4-hydroxy-L-threonine phospho-lyase (adding water) (rxn03446_c0), EC 4.2.3.1
   H2O + 4-(Phosphonooxy)-threonine -> Phosphate + 4-Hydroxy-L-threonine  (cytosol_0)
   Genes: s1_NODE_12_length_38819_cov_12.738759_28

4. ATP pyridoxine 5 phosphotransferase (rxn01396_c0), EC 2.7.1.-, 2.7.1.35
   ATP + Pyridoxol <-> ADP + H+ + Pyridoxine phosphate  (cytosol_0)
   Genes: s1_NODE_9_length_49095_cov_16.248052_11 or s1_NODE_12_length_38819_cov_12.738759_27

5. ATP:pyridoxal 5'-phosphotransferase (rxn01807_c0), EC 2.7.1.35
   ATP + PM <-> ADP + H+ + Pyridoxamine phosphate  (cytosol_0)
   Genes: s1_NODE_9_length_49095_cov_16.248052_11 or s1_NODE_12_length_38819_cov_12.738759_27

6. O-Phospho-4-hydroxy-L-threonine:2-oxoglutarate aminotransferase (rxn03445_c0), EC 2.6.1.52
   2-Oxoglutarate + 4-(Phosphonooxy)-threonine <-> L-Glutamate + 2-Oxo-3-hydroxy-4-phosphobutanoate  (cytosol_0)
   Genes: s1_NODE_11_length_40070_cov_8.912010_12 or s1_NODE_11_length_40070_cov_8.912010_11

7. Pyridoxal 5 phosphate synthase (rxn05144_c0)
   L-Glutamine + D-Ribulose5-phosphate + Glyceraldehyde3-phosphate -> L-Glutamate + H+ + Pyridoxal phosphate + 3 H2O + Phosphate  (cytosol_0)
   Genes: unknown gene

Genes: s1_NODE_1_length_413400_cov_11.140718_161, s1_NODE_9_length_49095_cov_16.248052_11, s1_NODE_12_length_38819_cov_12.738759_27, s1_NODE_12_length_38819_cov_12.738759_28, s1_NODE_11_length_40070_cov_8.912010_12, s1_NODE_11_length_40070_cov_8.912010_11